CoA synthesis in Bifidobacterium animalis lactis Bl 04 ATCC SD5219
Subsystem of AGORA2 Bifidobacterium animalis lactis Bl 04 ATCC SD5219, a genome-scale metabolic model of Bifidobacterium animalis lactis Bl 04 ATCC SD5219, version 2.01. It holds 8 reactions and 5 genes.

reaction | equation | compartment | EC | gene rule | PMID
acyl-carrier protein synthase | apoprotein + Coenzyme A -> acyl carrier protein + proton + adenosine 3,5-bismonophosphate(4-) | cytosol | 2.7.8.7 | 580050.13.peg.329 | -
2-dehydropantoate 2-reductase | 2-Dehydropantoate + proton + Nicotinamide adenine dinucleotide phosphate - reduced -> Nicotinamide adenine dinucleotide phosphate + (R)-Pantoate | cytosol | 1.1.1.169 | 580050.3.1278.peg | -
Pantothenate Kinase | ATP + (R)-Pantothenate -> D-4-Phosphopantothenate + ADP + proton | cytosol | 2.7.1.33 | 580050.3.565_9.peg | -
Phosphopantothenate-Cysteine Ligase | D-4-Phosphopantothenate + ATP + L-cysteine -> N-((R)-4-Phosphopantothenoyl)-L-cysteine + AMP + proton + Diphosphate | cytosol | 6.3.2.-, 6.3.2.5 | - | -
Phosphopantothenoylcysteine Decarboxylase | N-((R)-4-Phosphopantothenoyl)-L-cysteine + proton -> Carbon dioxide + Pantetheine 4-phosphate | cytosol | 4.1.1.36 | - | -
Phosphopantetheine Adenylyltransferase (Ec 2.7.7.3) | ATP + proton + Pantetheine 4-phosphate -> Dephospho-CoA + Diphosphate | cytosol | - | 580050.3.286_15.peg | -
Dephospho Coenzyme A Kinase | ATP + Dephospho-CoA -> ADP + Coenzyme A + proton | cytosol | 2.7.1.24 | 580050.3.985_12.peg | -
ATP:Pantothenate 4-Phosphotransferase | ATP + pantetheine <-> ADP + proton + Pantetheine 4-phosphate | cytosol | 2.7.1.33 | 580050.3.565_9.peg | -